C_difficile_630 (cumbof/muODE): formaldehyde assimilation I (serine pathway)
Organism: an organism or community that the file does not name
10 reactions and 6 genes.

- NAD + Glycerate <=> H+ + NADH + Hydroxypyruvate in the cytosol. D-Glycerate:NAD+ 2-oxidoreductase (EC 1.1.1.81), encoded by NC_009089_1_1021. KEGG R01388; MetaNetX MNXR100325.
- NADP + Glycerate <=> H+ + NADPH + Hydroxypyruvate in the cytosol. D-Glycerate:NADP+ 2-oxidoreductase (EC 1.1.1.81), encoded by NC_009089_1_1021. KEGG R01392; MetaNetX MNXR100336.
- H+ + 1,3-Bisphospho-D-glycerate => DPG in the cytosol. 3-phospho-D-glycerate 1,2-phosphomutase (EC 5.4.2.11), no gene assigned. KEGG R01662; MetaNetX MNXR107112.
- H2O + DPG => Phosphate + 2 H+ + 3-Phosphoglycerate in the cytosol. 2,3-bisphospho-D-glycerate 2-phosphohydrolase (EC 5.4.2.11), no gene assigned.
- 2-Phospho-D-glycerate <=> 3-Phosphoglycerate in the cytosol. 2-Phospho-D-glycerate 2,3-phosphomutase (EC 5.4.2.12), encoded by NC_009089_1_3289. KEGG R01518; MetaNetX MNXR102547.
- 3-Phospho-D-erythronate <=> H2O + Phosphoenol-4-deoxy-3-tetrulosonate in the cytosol. 3-Phospho-D-erythronate hydro-lyase (EC 4.2.1.11), encoded by NC_009089_1_3288. KEGG R04206; MetaNetX MNXR108733.
- ATP + Glycerate => H+ + ADP + 2-Phospho-D-glycerate in the cytosol. ATP:(R)-glycerate 2-phosphotransferase (EC 2.7.1.165), encoded by NC_009089_1_3195. KEGG R08572; MetaNetX MNXR100329.
- 2-Phospho-D-glycerate <=> H2O + Phosphoenolpyruvate in the cytosol. 2-phospho-D-glycerate hydro-lyase (phosphoenolpyruvate-forming) (EC 4.2.1.11), encoded by NC_009089_1_3288. KEGG R00658; MetaNetX MNXR97932.
- H2O + Glycine + 5-10-Methylenetetrahydrofolate <=> L-Serine + Tetrahydrofolate in the cytosol. 5,10-Methylenetetrahydrofolate:glycine hydroxymethyltransferase (EC 2.1.2.1), encoded by NC_009089_1_2821 or NC_009089_1_2931. KEGG R00945; MetaNetX MNXR100142.
- L-Serine + H4MPT => H2O + Glycine + 5,10-Methylenetetrahydromethanopterin in the cytosol. 5,10-methylenetetrahydromethanopterin:glycine hydroxymethyltransferase (EC 2.1.2.1), encoded by NC_009089_1_2821 or NC_009089_1_2931. Closed in the default model.